One subsystem of GFM_TBhypometabat3815_SEED_model (celawson87/reverseEcology), a genome-scale metabolic model of an organism or community that the file does not name: 8 reactions and 6 genes.
The model file names no subsystems; reactions are grouped by the subsystem or pathway that their identifiers have in BiGG, VMH, KEGG or MetaCyc, so a group may be only a fragment of its pathway.

reaction | equation | compartment | EC | gene rule | PMID
3-Carboxy-3-hydroxy-4-methylpentanoate 3-methyl-2-oxobutanoate-lyase | 3-Methyl-2-oxobutanoate + H2O + Acetyl-CoA -> H+ + 2-Isopropylmalate + CoA | cytosol_0 | 4.1.3.12 | kb|g.234910.CDS.2159 | -
2-Isopropylmalate hydro-lyase | 2-Isopropylmalate <-> 2-Isopropylmaleate + H2O | cytosol_0 | 4.2.1.33 | kb|g.234910.CDS.2161 or (kb|g.234910.CDS.2160 or kb|g.234910.CDS.1571) | -
3-Isopropylmalate hydro-lyase | 3-Isopropylmalate <-> 2-Isopropylmaleate + H2O | cytosol_0 | 4.2.1.33 | (kb|g.234910.CDS.2160 or kb|g.234910.CDS.1571) and kb|g.234910.CDS.2161 | -
3-Isopropylmalate:NAD+ oxidoreductase | NAD + 3-Isopropylmalate <-> 2-isopropyl-3-oxosuccinate + H+ + NADH | cytosol_0 | 1.1.1.85 | kb|g.234910.CDS.2162 | -
2-Oxo-4-methyl-3-carboxypentanoate decarboxylation | 2-isopropyl-3-oxosuccinate + H+ -> CO2 + 4MOP | cytosol_0 | - | unknown gene | -
(R)-2,3-Dihydroxy-3-methylpentanoate:NADP+ oxidoreductase | NADP + 2,3-Dihydroxy-3-methylvalerate <-> H+ + (R)-3-Hydroxy-3-methyl-2-oxopentanoate + NADPH | cytosol_0 | 1.1.1.86 | kb|g.234910.CDS.441 | -
(S)-2-Aceto-2-hydroxybutanoate:NADP+ oxidoreductase (isomerizing) | 2-Aceto-2-hydroxybutanoate <-> (R)-3-Hydroxy-3-methyl-2-oxopentanoate | cytosol_0 | 5.4.99.3 | kb|g.234910.CDS.441 | -
(R)-2,3-Dihydroxy-3-methylbutanoate:NADP+ oxidoreductase | NADP + 2,3-Dihydroxy-isovalerate <-> H+ + 2-Oxo-3-hydroxyisovalerate + NADPH | cytosol_0 | 1.1.1.86 | kb|g.234910.CDS.441 | -

Subsystem: Valine, leucine and isoleucine biosynthesis